A KEGG organism pathway
Organism: Pullulanibacillus sp. KACC 23026 (Prokaryotes > Bacteria > Bacilli > Pullulanibacillus) (part 2 of 2)
Derived from the reference map by orthology, which does not show that the pathway is active here.

[Further reactions]
Acetyl-CoA <=> Malonyl-CoA. ATP + Acetyl-CoA + HCO3- <=> ADP + Orthophosphate + Malonyl-CoA (R00742, EC 6.4.1.2). Catalysed by acetyl-CoA carboxylase, biotin carboxylase subunit: accC (PU629_08135), PU629_16200; acetyl-CoA carboxylase carboxyl transferase subunit alpha: accA (PU629_05910); acetyl-CoA carboxylase carboxyl transferase subunit beta: accD (PU629_05905); acetyl-CoA carboxylase biotin carboxyl carrier protein: accB (PU629_08130), PU629_16195.
Acetaldehyde <=> Acetate. Acetaldehyde + NAD+ + H2O <=> Acetate + NADH + H+ (R00710, EC 1.2.1.3). Catalysed by aldehyde dehydrogenase (NAD+): PU629_00945, PU629_01960.
Acetate <=> Acetyl-CoA. ATP + Acetate + CoA <=> AMP + Diphosphate + Acetyl-CoA (R00235, EC 6.2.1.1). Catalysed by acetyl-CoA synthetase: acs (PU629_05120), PU629_05800.
Propanoyl-CoA + Acetyl-CoA <=> 2-Methylacetoacetyl-CoA. Propanoyl-CoA + Acetyl-CoA <=> CoA + 2-Methylacetoacetyl-CoA (R00927, EC 2.3.1.16). Catalysed by acetyl-CoA acyltransferase: PU629_05140.
cis-beta-D-Glucosyl-2-hydroxycinnamate <=> cis-2-Hydroxycinnamate. cis-beta-D-Glucosyl-2-hydroxycinnamate + H2O <=> cis-2-Hydroxycinnamate + D-Glucose (R04998, EC 3.2.1.21). Catalysed by beta-glucosidase: PU629_04030.
Malonyl-CoA <=> Dodecanoyl-[acyl-carrier protein]. Malonyl-CoA + Acetyl-CoA <=> Dodecanoyl-[acyl-carrier protein] (R11671). Catalysed by 3-oxoacyl-[acyl-carrier protein] reductase: PU629_02595, PU629_05830, PU629_09885, PU629_11530, PU629_11660, PU629_15530, fabG (PU629_15855); enoyl-[acyl-carrier protein] reductase I: fabI (PU629_17515); [acyl-carrier-protein] S-malonyltransferase: fabD.
Oxaloacetate <=> Phosphoenolpyruvate. ATP + Oxaloacetate <=> ADP + Phosphoenolpyruvate + CO2 (R00341, EC 4.1.1.49). Catalysed by phosphoenolpyruvate carboxykinase (ATP): pckA (PU629_05610).
Phosphoenolpyruvate + Glycerone <=> Pyruvate + Glycerone phosphate (R01012, EC 2.7.1.121). Catalysed by phosphoenolpyruvate---glycerone phosphotransferase subunit DhaK: PU629_02840, dhaK (PU629_10350), PU629_13160, dhaK (PU629_20530).
sn-Glycerol 1-phosphate <=> Heptaprenylglyceryl phosphate. sn-Glycerol 1-phosphate + all-trans-Heptaprenyl diphosphate <=> Heptaprenylglyceryl phosphate + Diphosphate (R12699, EC 2.5.1.-). Catalysed by heptaprenylglyceryl phosphate synthase: PU629_20170.
Heptaprenylglycerol <=> Diacetylheptaprenylglycerol. Heptaprenylglycerol + 2 Acetyl-CoA <=> Diacetylheptaprenylglycerol + 2 CoA (R12701, EC 2.3.1.-). Catalysed by heptaprenylglycerol acetyltransferase: PU629_04375.
Pyruvate <=> Phosphoenolpyruvate. ATP + Pyruvate <=> ADP + Phosphoenolpyruvate (R00200, EC 2.7.1.40). Catalysed by pyruvate kinase: pyk (PU629_05920).
Pyruvate <=> Acetyl-CoA. Pyruvate + CoA + NAD+ <=> Acetyl-CoA + CO2 + NADH + H+ (R00209, EC 1.2.1.104). Catalysed by pyruvate dehydrogenase E1 component subunit alpha: pdhA (PU629_16630); pyruvate dehydrogenase E1 component subunit beta: PU629_16625; dihydrolipoyl dehydrogenase: lpdA; pyruvate dehydrogenase E2 component (dihydrolipoyllysine-residue acetyltransferase): PU629_11240, PU629_16620.
4-Coumarate <=> 4-Hydroxystyrene. 4-Coumarate <=> 4-Hydroxystyrene + CO2 (R02952, EC 4.1.1.102). Catalysed by flavin prenyltransferase: PU629_12790.
L-Tyrosine <=> 3-(4-Hydroxyphenyl)pyruvate. L-Tyrosine + 2-Oxoglutarate <=> 3-(4-Hydroxyphenyl)pyruvate + L-Glutamate (R00734, EC 2.6.1.9). Catalysed by histidinol-phosphate aminotransferase: hisC.
Dimethylallyl diphosphate <=> tRNA containing 6-isopentenyladenosine. Dimethylallyl diphosphate + tRNA adenine <=> Diphosphate + tRNA containing 6-isopentenyladenosine (R01122, EC 2.5.1.75). Catalysed by tRNA dimethylallyltransferase: miaA (PU629_15440).
Dimethylallyl diphosphate <=> 1-Hydroxy-2-methyl-2-butenyl 4-diphosphate. Dimethylallyl diphosphate + 2 Oxidized ferredoxin + H2O <=> 1-Hydroxy-2-methyl-2-butenyl 4-diphosphate + 2 Reduced ferredoxin + 2 H+ (R08210, EC 1.17.7.4). Catalysed by 4-hydroxy-3-methylbut-2-en-1-yl diphosphate reductase: PU629_07770.
Menaquinone <=> Menaquinol. Menaquinone + H+ + NADH <=> Menaquinol + NAD+ (R02964, EC 1.6.5.2). Catalysed by NAD(P)H dehydrogenase (quinone): wrbA (PU629_14055), wrbA (PU629_18485); NAD(P)H dehydrogenase (quinone): PU629_17380.
Phylloquinol <=> Phylloquinone. Phylloquinone + NADH + H+ <=> Phylloquinol + NAD+ (R03816, EC 1.6.5.2). Catalysed by NAD(P)H dehydrogenase (quinone): wrbA; NAD(P)H dehydrogenase (quinone): PU629_17380.
L-Valine <=> 3-Methyl-2-oxobutanoic acid. L-Valine + H2O + NAD+ <=> 3-Methyl-2-oxobutanoic acid + Ammonia + NADH + H+ (R01434, EC 1.4.1.9). Catalysed by leucine dehydrogenase: bcd (PU629_08220).
L-Isoleucine <=> (S)-3-Methyl-2-oxopentanoic acid. L-Isoleucine + NAD+ + H2O <=> (S)-3-Methyl-2-oxopentanoic acid + Ammonia + NADH + H+ (R02196, EC 1.4.1.9). Catalysed by leucine dehydrogenase: bcd.
2-Oxoglutarate <=> Succinyl-CoA. 2-Oxoglutarate + CoA + NAD+ <=> Succinyl-CoA + CO2 + NADH + H+ (R08549, EC 1.2.1.105). Catalysed by 2-oxoglutarate dehydrogenase E1 component: PU629_07005; dihydrolipoyl dehydrogenase: lpdA; 2-oxoglutarate dehydrogenase E2 component (dihydrolipoamide succinyltransferase): odhB (PU629_07010).
L-Glutamate <=> 2-Oxoglutarate. 2 L-Glutamate + NADP+ <=> L-Glutamine + 2-Oxoglutarate + NADPH + H+ (R00114, EC 1.4.1.13). Catalysed by glutamate synthase (NADPH) large chain: gltB (PU629_05085); glutamate synthase (NADPH) small chain: PU629_05090.
L-Glutamate <=> L-Glutamyl 5-phosphate. ATP + L-Glutamate <=> ADP + L-Glutamyl 5-phosphate (R00239, EC 2.7.2.11). Catalysed by glutamate 5-kinase: proB (PU629_02085).
L-Glutamate <=> N-Acetyl-L-glutamate. Acetyl-CoA + L-Glutamate <=> CoA + N-Acetyl-L-glutamate (R00259, EC 2.3.1.1). Catalysed by glutamate N-acetyltransferase / amino-acid N-acetyltransferase: argJ (PU629_01520).
N-Acetyl-L-glutamate <=> N-Acetyl-L-glutamate 5-phosphate. ATP + N-Acetyl-L-glutamate <=> ADP + N-Acetyl-L-glutamate 5-phosphate (R02649, EC 2.7.2.8). Catalysed by acetylglutamate kinase: argB (PU629_01525).
Uroporphyrinogen I <=> Coproporphyrinogen I. Uroporphyrinogen I <=> Coproporphyrinogen I + 4 CO2 (R04972, EC 4.1.1.37). Catalysed by uroporphyrinogen decarboxylase: hemE.
Coproporphyrinogen III <=> Coproporphyrin III. Coproporphyrinogen III + 3 Oxygen <=> Coproporphyrin III + 3 Hydrogen peroxide (R04178, EC 1.3.3.15). Catalysed by protoporphyrinogen/coproporphyrinogen III oxidase: hemY.
Heme <=> Heme O. Heme + H2O + trans,trans-Farnesyl diphosphate <=> Heme O + Diphosphate (R07411, EC 2.5.1.141). Catalysed by heme o synthase: cyoE (PU629_10100), cyoE (PU629_16370), PU629_18400.
Heme O <=> Heme A. Heme O + H2O + 2 Acceptor <=> Heme A + 2 Reduced acceptor (R07412, EC 1.17.99.9). Catalysed by heme a synthase: PU629_16375.
3-Phospho-D-glycerate <=> 3-Phospho-D-glyceroyl phosphate. ATP + 3-Phospho-D-glycerate <=> ADP + 3-Phospho-D-glyceroyl phosphate (R01512, EC 2.7.2.3). Catalysed by phosphoglycerate kinase: PU629_04535.
3-Phospho-D-glycerate <=> 3-Phosphonooxypyruvate. 3-Phospho-D-glycerate + NAD+ <=> 3-Phosphonooxypyruvate + NADH + H+ (R01513, EC 1.1.1.95). Catalysed by D-3-phosphoglycerate dehydrogenase / 2-oxoglutarate reductase: serA (PU629_11620), PU629_18665.
L-Serine <=> Pyruvate. L-Serine <=> Pyruvate + Ammonia (R00220, EC 4.3.1.17, 4.3.1.19). Catalysed by L-serine dehydratase: sdaAA (PU629_15880), sdaAB (PU629_15885); threonine dehydratase: ilvA (PU629_00980).
O-Phospho-L-serine <=> 3-Phosphonooxypyruvate. O-Phospho-L-serine + 2-Oxoglutarate <=> 3-Phosphonooxypyruvate + L-Glutamate (R04173, EC 2.6.1.52). Catalysed by phosphoserine aminotransferase: serC (PU629_00910).
L-Cystathionine <=> L-Homocysteine. L-Cystathionine + H2O <=> L-Homocysteine + Ammonia + Pyruvate (R01286, EC 4.4.1.13). Catalysed by cysteine-S-conjugate beta-lyase: PU629_01160; cysteine-S-conjugate beta-lyase: PU629_21095.
L-Homocysteine <=> L-Methionine. 5-Methyltetrahydrofolate + L-Homocysteine <=> Tetrahydrofolate + L-Methionine (R00946, EC 2.1.1.13). Catalysed by 5-methyltetrahydrofolate--homocysteine methyltransferase: metH (PU629_08530); methionine synthase / methylenetetrahydrofolate reductase (NADH): PU629_08535.
2-(2'-Methylthio)ethylmalic acid <=> 3-(2'-Methylthio)ethylmalic acid (R08620, EC 4.2.1.170). Catalysed by 3-isopropylmalate/(R)-2-methylmalate dehydratase large subunit: leuC.
2-Oxo-5-methylthiopentanoic acid <=> Homomethionine. 2-Oxo-5-methylthiopentanoic acid + L-Amino acid <=> Homomethionine + 2-Oxo acid (R08622, EC 2.6.1.-). Catalysed by branched-chain amino acid aminotransferase: PU629_16920.
D-Glycerate <=> 2-Phospho-D-glycerate. D-Glycerate + ATP <=> 2-Phospho-D-glycerate + ADP (R08572, EC 2.7.1.165). Catalysed by glycerate 2-kinase: PU629_02290.
2-Phospho-D-glycerate <=> Phosphoenolpyruvate. 2-Phospho-D-glycerate <=> Phosphoenolpyruvate + H2O (R00658, EC 4.2.1.11). Catalysed by enolase 1/2/3: eno (PU629_04550).
2-Phospho-D-glycerate <=> 3-Phospho-D-glycerate (R01518, EC 5.4.2.11, 5.4.2.12). Catalysed by 2,3-bisphosphoglycerate-dependent phosphoglycerate mutase: PU629_09080, gpmA (PU629_10135), PU629_19955; 2,3-bisphosphoglycerate-independent phosphoglycerate mutase: gpmI (PU629_04545).
Ammonia <=> L-Glutamine. L-Glutamine + H2O <=> L-Glutamate + Ammonia (R00256, EC 3.5.1.2, 6.3.5.5). Catalysed by carbamoyl-phosphate synthase large subunit: carB; carbamoyl-phosphate synthase small subunit: PU629_01535, PU629_16010; phosphoribosylformylglycinamidine synthase subunit PurQ / glutaminase: purQ (PU629_20225).
L-Proline <=> (S)-1-Pyrroline-5-carboxylate. L-Proline + NAD+ <=> (S)-1-Pyrroline-5-carboxylate + NADH + H+ (R01248, EC 1.5.1.2). Catalysed by pyrroline-5-carboxylate reductase: proC (PU629_01255), proC (PU629_12440).
L-Proline <=> (S)-1-Pyrroline-5-carboxylate. L-Proline + NADP+ <=> (S)-1-Pyrroline-5-carboxylate + NADPH + H+ (R01251, EC 1.5.1.2). Catalysed by pyrroline-5-carboxylate reductase: proC.
L-Proline <=> (S)-1-Pyrroline-5-carboxylate. L-Proline + Quinone <=> (S)-1-Pyrroline-5-carboxylate + Hydroquinone (R01253, EC 1.5.5.2). Catalysed by proline dehydrogenase: PU629_00960.
ATP + Glycerol <=> ADP + sn-Glycerol 3-phosphate (R00847, EC 2.7.1.30). Catalysed by glycerol kinase: glpK (PU629_05455).
Links D-Glyceraldehyde and D-Glycerate. D-Glyceraldehyde + NAD+ + H2O <=> D-Glycerate + NADH + H+ (R01752, EC 1.2.1.3). Catalysed by aldehyde dehydrogenase (NAD+): PU629_00945, PU629_01960.
Phosphatidate <=> CDP-diacylglycerol. CTP + Phosphatidate <=> Diphosphate + CDP-diacylglycerol (R01799, EC 2.7.7.41). Catalysed by phosphatidate cytidylyltransferase: PU629_15705.
Phosphatidate <=> 1-Acyl-sn-glycerol 3-phosphate. Phosphatidate + CoA <=> 1-Acyl-sn-glycerol 3-phosphate + Acyl-CoA (R02241, EC 2.3.1.51). Catalysed by 1-acyl-sn-glycerol-3-phosphate acyltransferase: PU629_14620.
Phosphatidylcholine <=> 1,2-Diacyl-sn-glycerol. Phosphatidylcholine + H2O <=> 1,2-Diacyl-sn-glycerol + Choline phosphate (R01312, EC 3.1.4.3). Catalysed by phospholipase C: PU629_21580.
1,2-Diacyl-sn-glycerol <=> Phosphatidate. ATP + 1,2-Diacyl-sn-glycerol <=> ADP + Phosphatidate (R02240, EC 2.7.1.107). Catalysed by diacylglycerol kinase (ATP): PU629_20085.
Phosphatidylethanolamine <=> 1,2-Diacyl-sn-glycerol. Phosphatidylethanolamine + H2O <=> 1,2-Diacyl-sn-glycerol + Ethanolamine phosphate (R02052, EC 3.1.4.3). Catalysed by phospholipase C: PU629_21580.
ADP <=> ATP. ATP + NDP <=> ADP + Nucleoside triphosphate (R00331, EC 2.7.4.6). Catalysed by nucleoside-diphosphate kinase: ndk (PU629_14525).
L-Ornithine <=> L-Glutamate 5-semialdehyde. L-Ornithine + 2-Oxoglutarate <=> L-Glutamate 5-semialdehyde + L-Glutamate (R00667, EC 2.6.1.13). Catalysed by ornithine--oxo-acid transaminase: PU629_17790.
L-Glutamate 5-semialdehyde <=> L-Glutamyl 5-phosphate. L-Glutamate 5-semialdehyde + Orthophosphate + NADP+ <=> L-Glutamyl 5-phosphate + NADPH + H+ (R03313, EC 1.2.1.41). Catalysed by glutamate-5-semialdehyde dehydrogenase: PU629_02080.
N-Acetyl-L-glutamate 5-semialdehyde <=> N-Acetyl-L-glutamate 5-phosphate. N-Acetyl-L-glutamate 5-semialdehyde + Orthophosphate + NADP+ <=> N-Acetyl-L-glutamate 5-phosphate + NADPH + H+ (R03443, EC 1.2.1.38). Catalysed by N-acetyl-gamma-glutamyl-phosphate reductase: argC (PU629_01515).
S-Adenosylmethioninamine + Putrescine <=> Spermidine. S-Adenosylmethioninamine + Putrescine <=> 5'-Methylthioadenosine + Spermidine (R01920, EC 2.5.1.16). Catalysed by spermidine synthase: speE (PU629_01570).
sn-Glycerol 3-phosphate <=> Glycerone phosphate. sn-Glycerol 3-phosphate + NAD+ <=> Glycerone phosphate + NADH + H+ (R00842, EC 1.1.1.94). Catalysed by glycerol-3-phosphate dehydrogenase (NAD(P)+): PU629_14580.
sn-Glycerol 3-phosphate <=> Glycerone phosphate. sn-Glycerol 3-phosphate + NADP+ <=> Glycerone phosphate + NADPH + H+ (R00844, EC 1.1.1.94). Catalysed by glycerol-3-phosphate dehydrogenase (NAD(P)+): PU629_14580.
sn-Glycerol 3-phosphate <=> Glycerone phosphate. sn-Glycerol 3-phosphate + FAD <=> Glycerone phosphate + FADH2 (R00848, EC 1.1.5.3). Catalysed by glycerol-3-phosphate dehydrogenase: PU629_05465.
sn-Glycerol 3-phosphate <=> 1-Acyl-sn-glycerol 3-phosphate. Acyl phosphate + sn-Glycerol 3-phosphate <=> 1-Acyl-sn-glycerol 3-phosphate + Orthophosphate (R12241, EC 2.3.1.275). Catalysed by acyl phosphate:glycerol-3-phosphate acyltransferase: plsY (PU629_14585).
D-Ribulose 5-phosphate <=> D-Xylulose 5-phosphate (R01529, EC 5.1.3.1). Catalysed by ribulose-phosphate 3-epimerase: PU629_12575.
2-Polyprenyl-6-methoxy-1,4-benzoquinone <=> 2-Polyprenyl-3-methyl-6-methoxy-1,4-benzoquinone. 2-Polyprenyl-6-methoxy-1,4-benzoquinone + S-Adenosyl-L-methionine <=> 2-Polyprenyl-3-methyl-6-methoxy-1,4-benzoquinone + S-Adenosyl-L-homocysteine (R08774). Catalysed by demethylmenaquinone methyltransferase / 2-methoxy-6-polyprenyl-1,4-benzoquinol methylase: PU629_14535.
D-Fructose 6-phosphate <=> D-Fructose 1,6-bisphosphate. ATP + D-Fructose 6-phosphate <=> ADP + D-Fructose 1,6-bisphosphate (R00756, EC 2.7.1.11). Catalysed by 6-phosphofructokinase 1: pfkA (PU629_05915).
D-Fructose 1,6-bisphosphate <=> Glycerone phosphate + D-Glyceraldehyde 3-phosphate (R01068, EC 4.1.2.13). Catalysed by fructose-bisphosphate aldolase, class I: PU629_10125; fructose-bisphosphate aldolase, class II: fba (PU629_01665).
D-Glyceraldehyde 3-phosphate <=> Glycerone phosphate (R01015, EC 5.3.1.1). Catalysed by triosephosphate isomerase (TIM): tpiA (PU629_04540).
D-Glyceraldehyde 3-phosphate <=> 3-Phospho-D-glyceroyl phosphate. D-Glyceraldehyde 3-phosphate + Orthophosphate + NAD+ <=> 3-Phospho-D-glyceroyl phosphate + NADH + H+ (R01061, EC 1.2.1.12). Catalysed by glyceraldehyde 3-phosphate dehydrogenase (phosphorylating): gap (PU629_04530).
D-Glyceraldehyde 3-phosphate + D-Fructose 6-phosphate <=> D-Erythrose 4-phosphate + D-Xylulose 5-phosphate. D-Fructose 6-phosphate + D-Glyceraldehyde 3-phosphate <=> D-Erythrose 4-phosphate + D-Xylulose 5-phosphate (R01067, EC 2.2.1.1). Catalysed by transketolase: tkt (PU629_12285), tkt (PU629_17285).
D-Glyceraldehyde 3-phosphate + Sedoheptulose 7-phosphate <=> D-Xylulose 5-phosphate + D-Ribose 5-phosphate. Sedoheptulose 7-phosphate + D-Glyceraldehyde 3-phosphate <=> D-Ribose 5-phosphate + D-Xylulose 5-phosphate (R01641, EC 2.2.1.1). Catalysed by transketolase: tkt.
D-Ribose 5-phosphate <=> 5-Phospho-alpha-D-ribose 1-diphosphate. ATP + D-Ribose 5-phosphate <=> AMP + 5-Phospho-alpha-D-ribose 1-diphosphate (R01049, EC 2.7.6.1). Catalysed by ribose-phosphate pyrophosphokinase: PU629_13235, PU629_22145.
D-Ribose 5-phosphate <=> D-Ribulose 5-phosphate (R01056, EC 5.3.1.6). Catalysed by ribose 5-phosphate isomerase A: rpiA (PU629_18010); ribose 5-phosphate isomerase B: rpiB (PU629_02805), rpiB (PU629_20515).
D-Glyceraldehyde 3-phosphate + Sedoheptulose 7-phosphate <=> D-Erythrose 4-phosphate + D-Fructose 6-phosphate. Sedoheptulose 7-phosphate + D-Glyceraldehyde 3-phosphate <=> D-Erythrose 4-phosphate + D-Fructose 6-phosphate (R08575, EC 2.2.1.2). Catalysed by transaldolase: fsa (PU629_12275), fsa (PU629_17280).
D-Fructose 6-phosphate <=> D-Fructose 1,6-bisphosphate. D-Fructose 1,6-bisphosphate + H2O <=> D-Fructose 6-phosphate + Orthophosphate (R00762, EC 3.1.3.11). Catalysed by fructose-1,6-bisphosphatase II: glpX (PU629_20510); fructose-1,6-bisphosphatase III: PU629_14025.
2-Oxoadipate <=> Glutaryl-CoA. 2-Oxoadipate + CoA + NAD+ <=> Glutaryl-CoA + CO2 + NADH + H+ (R01933, EC 1.2.1.-). Catalysed by dihydrolipoyl dehydrogenase: lpdA; 2-oxoglutarate dehydrogenase E2 component (dihydrolipoamide succinyltransferase): odhB.
Indole <=> L-Tryptophan. L-Serine + Indole <=> L-Tryptophan + H2O (R00674, EC 4.2.1.20). Catalysed by tryptophan synthase alpha chain: trpA; tryptophan synthase beta chain: trpB.
S-Adenosyl-L-methionine <=> S-Adenosylmethioninamine. S-Adenosyl-L-methionine + H+ <=> S-Adenosylmethioninamine + CO2 (R00178, EC 4.1.1.50). Catalysed by S-adenosylmethionine decarboxylase: speD (PU629_01175).
2,3,4,5-Tetrahydrodipicolinate <=> N-Acetyl-L-2-amino-6-oxopimelate. 2,3,4,5-Tetrahydrodipicolinate + Acetyl-CoA + H2O <=> N-Acetyl-L-2-amino-6-oxopimelate + CoA (R04364, EC 2.3.1.89). Catalysed by tetrahydrodipicolinate N-acetyltransferase: dapD (PU629_16745).
L-Arginine <=> Urea + L-Ornithine. L-Arginine + H2O <=> L-Ornithine + Urea (R00551, EC 3.5.3.1). Catalysed by arginase: rocF (PU629_21430).
L-Arginine <=> Agmatine. L-Arginine <=> Agmatine + CO2 (R00566, EC 4.1.1.19). Catalysed by arginine decarboxylase: PU629_16450; arginine decarboxylase: PU629_19050.
Agmatine <=> Putrescine. Agmatine + H2O <=> Putrescine + Urea (R01157, EC 3.5.3.11). Catalysed by agmatinase: speB (PU629_01575).
Agmatine <=> N1-[(S)-3-amino-3-carboxypropyl]agmatine. N1-[(S)-3-amino-3-carboxypropyl]agmatine + NADP+ + H2O <=> Agmatine + L-Aspartate 4-semialdehyde + NADPH + H+ (R13291, EC 1.5.1.55). Catalysed by carboxyaminopropylagmatine dehydrogenase: PU629_10600.
N1-[(S)-3-amino-3-carboxypropyl]agmatine <=> N1-(3-Aminopropyl)agmatine. N1-[(S)-3-amino-3-carboxypropyl]agmatine <=> N1-(3-Aminopropyl)agmatine + CO2 (R13284, EC 4.1.1.127). Catalysed by carboxyaminopropylagmatine decarboxylase: nspC (PU629_10595).
Prephenate <=> 3-(4-Hydroxyphenyl)pyruvate. Prephenate + NAD+ <=> 3-(4-Hydroxyphenyl)pyruvate + CO2 + NADH + H+ (R01728, EC 1.3.1.12). Catalysed by prephenate dehydrogenase: PU629_14475.
Isocitrate <=> Oxalosuccinate. Isocitrate + NADP+ <=> Oxalosuccinate + NADPH + H+ (R01899, EC 1.1.1.42). Catalysed by isocitrate dehydrogenase: icd (PU629_05945).
Oxalosuccinate <=> 2-Oxoglutarate. Oxalosuccinate <=> 2-Oxoglutarate + CO2 (R00268, EC 1.1.1.42). Catalysed by isocitrate dehydrogenase: icd.
(S)-Malate <=> Oxaloacetate. (S)-Malate + Quinone <=> Oxaloacetate + Hydroquinone (R00361, EC 1.1.5.4). Catalysed by malate dehydrogenase (quinone): PU629_10975.
(S)-Malate <=> Fumarate. (S)-Malate <=> Fumarate + H2O (R01082, EC 4.2.1.2). Catalysed by fumarate hydratase, class II: fumC (PU629_05360).
D-Glucose 1-phosphate <=> alpha-D-Glucose 6-phosphate (R00959, EC 5.4.2.2). Catalysed by phosphoglucomutase: PU629_18835.
alpha-D-Glucose 6-phosphate <=> beta-D-Glucose 6-phosphate (R02739, EC 5.3.1.9). Catalysed by glucose-6-phosphate isomerase: PU629_12270; glucose-6-phosphate isomerase, archaeal: PU629_03085.
beta-D-Glucose 6-phosphate <=> D-Glucono-1,5-lactone 6-phosphate. beta-D-Glucose 6-phosphate + NADP+ <=> D-Glucono-1,5-lactone 6-phosphate + NADPH + H+ (R02736, EC 1.1.1.363, 1.1.1.49). Catalysed by glucose-6-phosphate 1-dehydrogenase: zwf (PU629_11845), zwf (PU629_12290).
D-Glucono-1,5-lactone 6-phosphate <=> 6-Phospho-D-gluconate. D-Glucono-1,5-lactone 6-phosphate + H2O <=> 6-Phospho-D-gluconate (R02035, EC 3.1.1.31). Catalysed by 6-phosphogluconolactonase: PU629_09800.
6-Phospho-D-gluconate <=> D-Ribulose 5-phosphate. 6-Phospho-D-gluconate + NADP+ <=> D-Ribulose 5-phosphate + CO2 + NADPH + H+ (R01528, EC 1.1.1.44). Catalysed by 6-phosphogluconate dehydrogenase: gndA (PU629_01015), gnd (PU629_12280).
6-Phospho-D-gluconate <=> D-Ribulose 5-phosphate. 6-Phospho-D-gluconate + NAD+ <=> D-Ribulose 5-phosphate + CO2 + NADH + H+ (R10221, EC 1.1.1.343). Catalysed by 6-phosphogluconate dehydrogenase: gndA, gnd.
beta-D-Glucose 6-phosphate <=> D-Glucono-1,5-lactone 6-phosphate. beta-D-Glucose 6-phosphate + NAD+ <=> D-Glucono-1,5-lactone 6-phosphate + NADH + H+ (R10907, EC 1.1.1.363). Catalysed by glucose-6-phosphate 1-dehydrogenase: zwf.
alpha-D-Glucose 6-phosphate <=> beta-D-Fructose 6-phosphate (R02740, EC 5.3.1.9). Catalysed by glucose-6-phosphate isomerase: PU629_12270; glucose-6-phosphate isomerase, archaeal: PU629_03085.
alpha-D-Glucose 6-phosphate <=> D-Fructose 6-phosphate (R13199, EC 5.3.1.9). Catalysed by glucose-6-phosphate isomerase: PU629_12270; glucose-6-phosphate isomerase, archaeal: PU629_03085.
D-Glucose 1-phosphate <=> D-Glucose 6-phosphate (R08639, EC 5.4.2.2). Catalysed by phosphoglucomutase: PU629_18835.
D-Glucose 6-phosphate <=> D-Glucose. ATP + D-Glucose <=> ADP + D-Glucose 6-phosphate (R00299, EC 2.7.1.2). Catalysed by glucokinase: PU629_01980, PU629_07925, PU629_11315.
D-Gluconic acid <=> 6-Phospho-D-gluconate. ATP + D-Gluconic acid <=> ADP + 6-Phospho-D-gluconate (R01737, EC 2.7.1.12). Catalysed by gluconokinase: gntK (PU629_17740).
D-Glucose 6-phosphate <=> D-Fructose 6-phosphate (R00771, EC 5.3.1.9). Catalysed by glucose-6-phosphate isomerase: PU629_12270; glucose-6-phosphate isomerase, archaeal: PU629_03085.
1D-myo-Inositol 3-phosphate <=> myo-Inositol. 1D-myo-Inositol 3-phosphate + H2O <=> myo-Inositol + Orthophosphate (R01187, EC 3.1.3.25). Catalysed by myo-inositol-1(or 4)-monophosphatase: PU629_16430.
Starch <=> Maltose + Dextrin. Starch <=> Dextrin + Maltose (R02112, EC 3.2.1.1, 3.2.1.133). Catalysed by alpha-amylase: PU629_02110; cyclomaltodextrinase / maltogenic alpha-amylase / neopullulanase: PU629_02160.
Maltodextrin <=> Maltose. Maltodextrin + H2O <=> Maltose (R11262, EC 3.2.1.1, 3.2.1.133). Catalysed by alpha-amylase: PU629_02110; cyclomaltodextrinase / maltogenic alpha-amylase / neopullulanase: PU629_02160.
L-Homoserine <=> O-Succinyl-L-homoserine. Succinyl-CoA + L-Homoserine <=> CoA + O-Succinyl-L-homoserine (R01777, EC 2.3.1.46). Catalysed by homoserine O-succinyltransferase/O-acetyltransferase: metA (PU629_02010).
O-Succinyl-L-homoserine <=> Succinate + L-Cystathionine. O-Succinyl-L-homoserine + L-Cysteine <=> L-Cystathionine + Succinate (R03260, EC 2.5.1.48). Catalysed by cystathionine gamma-synthase: PU629_01155.
Succinate <=> Succinyl-CoA. ATP + Succinate + CoA <=> ADP + Orthophosphate + Succinyl-CoA (R00405, EC 6.2.1.5). Catalysed by succinyl-CoA synthetase alpha subunit: sucD (PU629_15760); succinyl-CoA synthetase beta subunit: sucC (PU629_15765).
Succinate <=> Fumarate. Quinone + Succinate <=> Hydroquinone + Fumarate (R02164, EC 1.3.5.1). Catalysed by succinate dehydrogenase flavoprotein subunit: sdhA (PU629_06155); succinate dehydrogenase iron-sulfur subunit: sdhB (PU629_06160); succinate dehydrogenase cytochrome b subunit: PU629_06150.
Succinate <=> Succinyl-CoA. Succinyl-CoA + Acetate <=> Acetyl-CoA + Succinate (R10343, EC 2.8.3.18). Catalysed by succinyl-CoA:acetate CoA-transferase: PU629_00605, PU629_04060.
L-Threonine <=> Glycine. L-Threonine <=> Glycine + Acetaldehyde (R00751, EC 4.1.2.48). Catalysed by threonine aldolase: ltaE (PU629_05595).
L-Threonine <=> 2-Oxobutanoate. L-Threonine <=> 2-Oxobutanoate + Ammonia (R00996, EC 4.3.1.19). Catalysed by threonine dehydratase: ilvA.
Fe-coproporphyrin III <=> Coproporphyrin III. Fe-coproporphyrin III + 2 H+ <=> Coproporphyrin III + Fe2+ (R11329, EC 4.99.1.9). Catalysed by protoporphyrin/coproporphyrin ferrochelatase: hemH.
Aminofructose 6-phosphate <=> Iminoerythrose 4-phosphate. Aminofructose 6-phosphate + D-Ribose 5-phosphate <=> Iminoerythrose 4-phosphate + Sedoheptulose 7-phosphate (R06590, EC 2.2.1.1). Catalysed by transketolase: tkt.
AMP <=> ADP. ATP + AMP <=> 2 ADP (R00127, EC 2.7.4.3). Catalysed by adenylate kinase: PU629_21660.
IMP <=> 1-(5'-Phosphoribosyl)-5-formamido-4-imidazolecarboxamide. IMP + H2O <=> 1-(5'-Phosphoribosyl)-5-formamido-4-imidazolecarboxamide (R01127, EC 3.5.4.10). Catalysed by phosphoribosylaminoimidazolecarboxamide formyltransferase / IMP cyclohydrolase: purH (PU629_20200).
IMP <=> Xanthosine 5'-phosphate. IMP + NAD+ + H2O <=> Xanthosine 5'-phosphate + NADH + H+ (R01130, EC 1.1.1.205). Catalysed by IMP dehydrogenase: guaB (PU629_22410).
Xanthosine 5'-phosphate <=> Xanthine. Xanthosine 5'-phosphate + Diphosphate <=> Xanthine + 5-Phospho-alpha-D-ribose 1-diphosphate (R02142, EC 2.4.2.22, 2.4.2.8). Catalysed by hypoxanthine phosphoribosyltransferase: hpt (PU629_22055); xanthine phosphoribosyltransferase: PU629_17460.
Xanthosine <=> Xanthine. Xanthosine + Orthophosphate <=> Xanthine + alpha-D-Ribose 1-phosphate (R02297, EC 2.4.2.1). Catalysed by purine-nucleoside phosphorylase: deoD (PU629_18245).
L-Asparagine <=> L-Aspartate. L-Asparagine + H2O <=> L-Aspartate + Ammonia (R00485, EC 3.5.1.1). Catalysed by L-asparaginase: PU629_00440.
Sulfate <=> Adenylyl sulfate. ATP + Sulfate <=> Diphosphate + Adenylyl sulfate (R00529, EC 2.7.7.4). Catalysed by sulfate adenylyltransferase: sat (PU629_02660), sat (PU629_18915).
L-Asparagine <=> L-Aspartate. ATP + L-Aspartate + L-Glutamine + H2O <=> AMP + Diphosphate + L-Asparagine + L-Glutamate (R00578, EC 6.3.5.4). Catalysed by asparagine synthase (glutamine-hydrolysing): asnB (PU629_05335), asnB (PU629_17780).
(S)-Lactate <=> Pyruvate. (S)-Lactate + NAD+ <=> Pyruvate + NADH + H+ (R00703, EC 1.1.1.27). Catalysed by L-lactate dehydrogenase: PU629_10640.
Ethanol <=> Acetaldehyde. Ethanol + NADP+ <=> Acetaldehyde + NADPH + H+ (R00746, EC 1.1.1.2). Catalysed by alcohol dehydrogenase (NADP+): PU629_12685.
Ethanol <=> Acetaldehyde. Ethanol + NAD+ <=> Acetaldehyde + NADH + H+ (R00754, EC 1.1.1.1). Catalysed by alcohol dehydrogenase: PU629_03415; S-(hydroxymethyl)glutathione dehydrogenase / alcohol dehydrogenase: PU629_02500.
5-Phosphoribosylamine <=> 5-Phospho-alpha-D-ribose 1-diphosphate. 5-Phosphoribosylamine + Diphosphate + L-Glutamate <=> L-Glutamine + 5-Phospho-alpha-D-ribose 1-diphosphate + H2O (R01072, EC 2.4.2.14). Catalysed by amidophosphoribosyltransferase: purF (PU629_20215).
L-Leucine <=> 4-Methyl-2-oxopentanoate. L-Leucine + H2O + NAD+ <=> 4-Methyl-2-oxopentanoate + Ammonia + NADH + H+ (R01088, EC 1.4.1.9). Catalysed by leucine dehydrogenase: bcd.
L-Leucine <=> 4-Methyl-2-oxopentanoate. L-Leucine + 2-Oxoglutarate <=> 4-Methyl-2-oxopentanoate + L-Glutamate (R01090, EC 2.6.1.42). Catalysed by branched-chain amino acid aminotransferase: PU629_16920.
Butanoyl-CoA <=> Crotonoyl-CoA. Butanoyl-CoA + FAD <=> FADH2 + Crotonoyl-CoA (R01175, EC 1.3.8.1). Catalysed by butyryl-CoA dehydrogenase: PU629_01630.
alpha-D-Glucose <=> beta-D-Glucose (R01602, EC 5.1.3.3). Catalysed by aldose 1-epimerase: PU629_00690, PU629_16975.
beta-D-Glucose <=> beta-D-Glucose 6-phosphate. ATP + beta-D-Glucose <=> ADP + beta-D-Glucose 6-phosphate (R01600, EC 2.7.1.2). Catalysed by glucokinase: PU629_01980, PU629_07925, PU629_11315.
Apo-[acyl-carrier protein] <=> Acyl-carrier protein. CoA + Apo-[acyl-carrier protein] <=> Adenosine 3',5'-bisphosphate + Acyl-carrier protein (R01625, EC 2.7.8.7). Catalysed by holo-[acyl-carrier protein] synthase: acpS (PU629_20985).
alpha-D-Glucose <=> alpha-D-Glucose 6-phosphate. ATP + alpha-D-Glucose <=> ADP + alpha-D-Glucose 6-phosphate (R01786, EC 2.7.1.2). Catalysed by glucokinase: PU629_01980, PU629_07925, PU629_11315.
N-Acetylornithine <=> N-Acetyl-L-glutamate 5-semialdehyde. N-Acetylornithine + 2-Oxoglutarate <=> N-Acetyl-L-glutamate 5-semialdehyde + L-Glutamate (R02283, EC 2.6.1.11). Catalysed by acetylornithine/N-succinyldiaminopimelate aminotransferase: PU629_01530.
Prunasin <=> Mandelonitrile. Prunasin + H2O <=> Mandelonitrile + D-Glucose (R02558, EC 3.2.1.21). Catalysed by beta-glucosidase: PU629_04030.
N6-Acetyl-LL-2,6-diaminoheptanedioate <=> LL-2,6-Diaminoheptanedioate. N6-Acetyl-LL-2,6-diaminoheptanedioate + H2O <=> Acetate + LL-2,6-Diaminoheptanedioate (R02733, EC 3.5.1.47). Catalysed by N-acetyldiaminopimelate deacetylase: PU629_16740.
(R,R)-Butane-2,3-diol <=> (R)-Acetoin. (R,R)-Butane-2,3-diol + NAD+ <=> (R)-Acetoin + NADH + H+ (R02946, EC 1.1.1.4). Catalysed by (R,R)-butanediol dehydrogenase / meso-butanediol dehydrogenase / diacetyl reductase: PU629_03995, PU629_11250.
Prunasin <=> Amygdalin. Prunasin + D-Glucose <=> Amygdalin + H2O (R02985, EC 3.2.1.21). Catalysed by beta-glucosidase: PU629_04030.
(S)-2-Methylbutanoyl-CoA <=> 2-Methylbut-2-enoyl-CoA. (S)-2-Methylbutanoyl-CoA + Acceptor <=> 2-Methylbut-2-enoyl-CoA + Reduced acceptor (R03172, EC 1.3.8.1). Catalysed by butyryl-CoA dehydrogenase: PU629_01630.
Links (S)-2-Methylbutanoyl-CoA and CoA. (S)-2-Methylbutanoyl-CoA + Enzyme N6-(dihydrolipoyl)lysine <=> CoA + [Dihydrolipoyllysine-residue (2-methylpropanoyl)transferase] S-(2-methylbutanoyl)dihydrolipoyllysine (R03174, EC 2.3.1.168). Catalysed by 2-oxoisovalerate dehydrogenase E2 component (dihydrolipoyl transacylase): PU629_08240.
5-Phosphoribosylamine <=> 5'-Phosphoribosylglycinamide. ATP + 5-Phosphoribosylamine + Glycine <=> ADP + Orthophosphate + 5'-Phosphoribosylglycinamide (R04144, EC 6.3.4.13). Catalysed by phosphoribosylamine---glycine ligase: purD (PU629_20195).
5'-Phosphoribosylglycinamide <=> 5'-Phosphoribosyl-N-formylglycinamide. 10-Formyltetrahydrofolate + 5'-Phosphoribosylglycinamide <=> Tetrahydrofolate + 5'-Phosphoribosyl-N-formylglycinamide (R04325, EC 2.1.2.2). Catalysed by phosphoribosylglycinamide formyltransferase 1: purN (PU629_20205).
5'-Phosphoribosyl-N-formylglycinamide <=> 2-(Formamido)-N1-(5'-phosphoribosyl)acetamidine. ATP + 5'-Phosphoribosyl-N-formylglycinamide + L-Glutamine + H2O <=> ADP + Orthophosphate + 2-(Formamido)-N1-(5'-phosphoribosyl)acetamidine + L-Glutamate (R04463, EC 6.3.5.3). Catalysed by phosphoribosylformylglycinamidine synthase subunit PurS: purS (PU629_20230); phosphoribosylformylglycinamidine synthase subunit PurQ / glutaminase: purQ; phosphoribosylformylglycinamidine synthase subunit PurL: purL (PU629_20220).
2-(Formamido)-N1-(5'-phosphoribosyl)acetamidine <=> Aminoimidazole ribotide. ATP + 2-(Formamido)-N1-(5'-phosphoribosyl)acetamidine <=> ADP + Orthophosphate + Aminoimidazole ribotide (R04208, EC 6.3.3.1). Catalysed by phosphoribosylformylglycinamidine cyclo-ligase: purM (PU629_20210).
Aminoimidazole ribotide <=> 5-Carboxyamino-1-(5-phospho-D-ribosyl)imidazole. ATP + Aminoimidazole ribotide + HCO3- <=> ADP + Orthophosphate + 5-Carboxyamino-1-(5-phospho-D-ribosyl)imidazole (R07404, EC 6.3.4.18). Catalysed by 5-(carboxyamino)imidazole ribonucleotide synthase: purK (PU629_20245).
5-Carboxyamino-1-(5-phospho-D-ribosyl)imidazole <=> 1-(5-Phospho-D-ribosyl)-5-amino-4-imidazolecarboxylate (R07405, EC 5.4.99.18). Catalysed by 5-(carboxyamino)imidazole ribonucleotide mutase: purE (PU629_20250).
1-(5-Phospho-D-ribosyl)-5-amino-4-imidazolecarboxylate <=> 1-(5'-Phosphoribosyl)-5-amino-4-(N-succinocarboxamide)-imidazole. ATP + 1-(5-Phospho-D-ribosyl)-5-amino-4-imidazolecarboxylate + L-Aspartate <=> ADP + Orthophosphate + 1-(5'-Phosphoribosyl)-5-amino-4-(N-succinocarboxamide)-imidazole (R04591, EC 6.3.2.6). Catalysed by phosphoribosylaminoimidazole-succinocarboxamide synthase: PU629_20235.
1-(5'-Phosphoribosyl)-5-amino-4-(N-succinocarboxamide)-imidazole <=> 1-(5'-Phosphoribosyl)-5-amino-4-imidazolecarboxamide. 1-(5'-Phosphoribosyl)-5-amino-4-(N-succinocarboxamide)-imidazole <=> Fumarate + 1-(5'-Phosphoribosyl)-5-amino-4-imidazolecarboxamide (R04559, EC 4.3.2.2). Catalysed by adenylosuccinate lyase: purB (PU629_20240).
1-(5'-Phosphoribosyl)-5-amino-4-imidazolecarboxamide <=> 1-(5'-Phosphoribosyl)-5-formamido-4-imidazolecarboxamide. 10-Formyltetrahydrofolate + 1-(5'-Phosphoribosyl)-5-amino-4-imidazolecarboxamide <=> Tetrahydrofolate + 1-(5'-Phosphoribosyl)-5-formamido-4-imidazolecarboxamide (R04560, EC 2.1.2.3). Catalysed by phosphoribosylaminoimidazolecarboxamide formyltransferase / IMP cyclohydrolase: purH.
N6-Acetyl-LL-2,6-diaminoheptanedioate <=> N-Acetyl-L-2-amino-6-oxopimelate. N6-Acetyl-LL-2,6-diaminoheptanedioate + 2-Oxoglutarate <=> N-Acetyl-L-2-amino-6-oxopimelate + L-Glutamate (R04467, EC 2.6.1.-). Catalysed by aminotransferase: PU629_08010.
2-Octaprenyl-6-methoxy-1,4-benzoquinone <=> 2-Octaprenyl-3-methyl-6-methoxy-1,4-benzoquinone. 2-Octaprenyl-6-methoxy-1,4-benzoquinone + S-Adenosyl-L-methionine <=> 2-Octaprenyl-3-methyl-6-methoxy-1,4-benzoquinone + S-Adenosyl-L-homocysteine (R04990). Catalysed by demethylmenaquinone methyltransferase / 2-methoxy-6-polyprenyl-1,4-benzoquinol methylase: PU629_14535.
meso-2,3-Butanediol <=> (S)-Acetoin. meso-2,3-Butanediol + NAD+ <=> (S)-Acetoin + NADH + H+ (R10504, EC 1.1.1.-). Catalysed by (R,R)-butanediol dehydrogenase / meso-butanediol dehydrogenase / diacetyl reductase: PU629_03995, PU629_11250.
UDP-glucose <=> D-Glucose 1-phosphate. UTP + D-Glucose 1-phosphate <=> Diphosphate + UDP-glucose (R00289, EC 2.7.7.9). Catalysed by UTP--glucose-1-phosphate uridylyltransferase: galU (PU629_01940), galU (PU629_02715), galU (PU629_03095), galU (PU629_03170), galU (PU629_04145).
D-Fructose <=> D-Fructose 6-phosphate. ATP + D-Fructose <=> ADP + D-Fructose 6-phosphate (R00760, EC 2.7.1.4). Catalysed by fructokinase: PU629_03145, PU629_18910.
Sucrose <=> D-Fructose. Sucrose + H2O <=> D-Fructose + D-Glucose (R00801, EC 3.2.1.20). Catalysed by alpha-glucosidase: PU629_02105.
Links UDP-glucose and UDP-6-sulfoquinovose. UDP-glucose + Sulfite <=> UDP-6-sulfoquinovose + H2O (R05775, EC 3.13.1.1). Catalysed by UDP-sulfoquinovose synthase: PU629_18455.
(S)-3-Methyl-2-oxopentanoic acid + Enzyme N6-(lipoyl)lysine <=> [Dihydrolipoyllysine-residue (2-methylpropanoyl)transferase] S-(2-methylbutanoyl)dihydrolipoyllysine + CO2 (R04225, EC 1.2.4.4). Catalysed by 2-oxoisovalerate dehydrogenase E1 component subunit alpha: PU629_08230; 2-oxoisovalerate dehydrogenase E1 component subunit beta: PU629_08235.
Enzyme N6-(dihydrolipoyl)lysine + NAD+ <=> Enzyme N6-(lipoyl)lysine + NADH + H+ (R07618, EC 1.8.1.4). Catalysed by dihydrolipoyl dehydrogenase: lpdA.

[Other genes on the map]
PU629_02395: nitric oxide synthase oxygenase [K00491; EC 1.14.14.47]
plsX (PU629_15865): phosphate acyltransferase PlsX [K03621; EC 2.3.1.274]

Name of this pathway: Biosynthesis of secondary metabolites - Pullulanibacillus sp. KACC 23026
KEGG pathway puk01110

[Modules complete in this genome]
Lysine biosynthesis, DAP aminotransferase pathway, aspartate => lysine (M00527)
Valine/isoleucine biosynthesis, pyruvate => valine / 2-oxobutanoate => isoleucine (M00019)
Cysteine biosynthesis, serine => cysteine (M00021)
Shikimate pathway, phosphoenolpyruvate + erythrose-4P => chorismate (M00022)
Riboflavin biosynthesis, plants and bacteria, GTP => riboflavin/FMN/FAD (M00125)
C10-C20 isoprenoid biosynthesis, bacteria (M00364)
Menaquinone biosynthesis, chorismate (+ polyprenyl-PP) => menaquinol (M00116)
Pantothenate biosynthesis, valine/L-aspartate => pantothenate (M00119)
Threonine biosynthesis, aspartate => homoserine => threonine (M00018)
C5 isoprenoid biosynthesis, non-mevalonate pathway (M00096)
Leucine biosynthesis, 2-oxoisovalerate => 2-oxoisocaproate (M00432)
Siroheme biosynthesis, glutamyl-tRNA => siroheme (M00846)
dTDP-L-Rha biosynthesis, Glc-1P => dTDP-L-Rha (M00793)
